Mtu_iNJ661 (opencobra/cobratoolbox): Exchange
Organism: Mycobacterium tuberculosis H37Rv
91 reactions.

1. MNXR68734 (4HBAt)
   -> Closed in the default model.

2. EX_4hba(e)
   -> Closed in the default model.

3. EX_co(e)
   -> Closed in the default model.

4. EX_gcald(e)
   -> Closed in the default model.

5. Glycoaldehydye reversible transport (GCALDt)
   -> Closed in the default model.

6. biomass composition for Mycobacterium tuberculosis v 01 60 atp (biomass_Mtb_9_60atp)
   0.001681 acyl phosphatidylinositol mannoside tuberculosis + 0.001488 acyl phosphatidylinositol mannoside di mannose tuberculosis + 0.001335 acyl phosphatidylinositol mannoside tri mannose tuberculosis + 0.001211 acyl phosphatidylinositol mannoside tetra mannose tuberculosis + 0.001274 di acyl phosphatidylinositol mannoside di mannose tuberculosis + 0.002076 phosphatidylinositol mannoside tuberculosis + 0.00179 phosphatidylinositol mannoside di mannose tuberculosis + 0.001573 phosphatidylinositol mannoside tri mannose tuberculosis + 0.001403 phosphatidylinositol mannoside tetra mannose tuberculosis + 0.001266 phosphatidylinositol mannoside penta mannose tuberculosis + 0.001154 phosphatidylinositol mannoside hexa mannose tuberculosis + 0.230181 N Acetyl D glucosamine 1 phosphate + 0.405957 L_Alanine + 0.139026 AMP + 0.000731 arabinan arabinofuranose galactofuranosyl 30 rhamanosyl N acetylglucosamyl undecaprenyl diphosphate M tb + 0.015676 Arachidic_acid + 0.120416 L_Arginine + 0.047699 L_Asparagine + 0.120308 L_Aspartate + 60 ATP + 0.005859 cardiolipin dihexadecanoyl dimethylstearoyl + 0.250951 CMP + 0.022 L_Cysteine + 0.003492 dAMP + 0.006663 dCMP + 0.006659 dGMP + 0.003653 dTMP + 0.001498 iron III chelated carboxymycobactin T R8 carbon final carbon is carboxyl group + 0.055474 D_Galactose + 0.163152 D_Glucose + 0.05812 L_Glutamine + 0.090007 L_Glutamate + 0.335808 Glycine + 0.025359 Glycerol + 0.243651 GMP + 60 H2O + 0.235152 Hexadecanoate n C160 + 0.01094 Hexadecenoate n C161 + 0.058352 hexacosanoate n C260 + 0.040617 L_Histidine + 0.087731 L_Isoleucine + 0.003338 keto mycolate 2 cyclopropanated rings + 0.204706 L_Leucine + 0.03909 L_Lysine + 0.095065 D_Mannose + 0.00784 methyl behenic acid + 0.001402 mycobactin_S + 0.034889 L_Methionine + 0.001184 phenolic glycolipid Mtb + 0.003291 keto mycolate 1 cyclopropanated rings + 0.003365 methoxy mycolate 1 cyclopropanated ring + 0.095802 10 methylstearic acid + 0.011003 mycolate 2 cyclopropanated rings + 0.034837 octadecanoate n C180 + 0.009849 octadecenoate n C181 + 0.006798 1 2 sn glycerol 3 phosphate + 0.00724 1 2 dihexadecanoyl sn glycerol 3 phosphate + 0.006407 1 2 sn glycerol 3 phosphate + 0.001251 penta acyl trehalose + 0.000273 phthiocerol dimycocerosate A Mtb + 0.004061 phosphatidylethanolamine dihexadecanoyl n C160 + 0.01885 peptidoglycan subunit for Mycobacterium tuberculosis + 0.01885 peptidoglycan subunit for Mycobacterium tuberculosis + 0.00613 Phosphatidylglycerol hexadecanoyl methylstearoyl + 0.006487 Phosphatidylglycerol dihexadecanoyl n C160 + 0.00581 Phosphatidylglycerol dimethylstearoyl C190 + 0.006453 phenol palmitic acid + 0.048102 L_Phenylalanine + 0.000263 phenol phthiocerol dimycocerosate Mtb + 0.138034 L_Proline + 0.021723 D_Ribose + 0.143397 L_Serine + 0.001137 sulfonated tetra acyl trehalose + 0.001176 tetra acyl trehalose + 0.135712 L_Threonine + 0.001106 tetramycolyl hexaarabinoside tdm1 tdm2 tre Mtb + 0.0011 tetramycolyl hexaarabinoside tdm1 tdm3 tre Mtb + 0.001104 tetramycolyl hexaarabinoside tdm1 tdm4 tre Mtb + 0.001097 tetramycolyl hexaarabinoside tdm2 tdm3 tre Mtb + 0.006491 alpha alpha Trehalose 6 phosphate + 0.00797 Trehalose + 0.006474 trehalose 2 sulfate + 0.020124 L_Tryptophan + 0.012193 tetradecanoate n C140 + 0.031756 L_Tyrosine + 0.001008 Undecaprenyl diphospho N acetylmuramoyl N acetylglucosamine L alanyl D glutamyl L lysyl D alanyl D alanine + 0.001008 Undecaprenyl diphospho N acetylmuramoyl N acetylglucosamine L alanyl gamma D glutamyl L lysyl D alanyl D alanine + 0.000986 Undecaprenyl diphospho N acetylmuramoyl N acetylglucosamine L ala D glu meso 2 6 diaminopimeloyl D ala D ala + 0.002793 UDP N acetylmuramate + 0.000977 Undecaprenyl diphospho N glycolylmuramoyl N acetylglucosamine L ala D glu meso 2 6 diaminopimeloyl D ala D ala + 0.131604 UMP + 0.205827 L_Valine -> 60 ADP + 60 H + 60 Phosphate  (cytosol)

Boundary reactions, extracellular space, leaves the system: acetyl cystine bimane; beta_Alanine; D_Alanine; L_Alanine; D_Arabinose; L_Arabinose; L_Arginine; L_Asparagine; L_Aspartate; ATP; bimane; Choline; CO2; Coenzyme_A; Co2; L_Carnitine; Cytidine; Ethanolamine; Fe2; Fumarate; D_Galactose; Glycine; Glycine_betaine; Glycerol 3 phosphate; Reduced_glutathione; H2; Hydrogen_sulfide; Hexadecanoate n C160; L_Histidine; Indole 3 acetaldehyde; L_Isoleucine; L_Lactate; Lactose; L_Leucine; L_Lysine; L_Malate; Maltose; Maltoheptaose; Methanol; L_Methionine; magnesium; Nitrite; Nitrate; Nitric_oxide; octadecanoate n C180; Ornithine; Phenylacetic_acid; phthiocerol dimycocerosate A Mtb; phenol palmitic acid; L_Phenylalanine; Propionate n C30; phenol phthiocerol dimycocerosate Mtb; L_Proline; Pyruvate; D_Ribose; D_Serine; L_Serine; Shikimate; Succinate; L_tartrate; L_Threonine; Trehalose; L_Tryptophan; Thiosulfate; tetradecanoate n C140; L_Tyrosine; L_Valine; D_Xylose.

Boundary reactions, extracellular space, both ways: Calcium; Citrate; Chloride; Cu2; Fe3; D_Glucose; L_Glutamate; Glycerol; carbonic_acid; H2O; H; potassium; Sodium; Ammonium; O2; Phosphate; Sulfate.